Pathway: Biosynthesis of nucleotide sugars - Aerococcus sp. Group 1
KEGG pathway aur01250
Organism: Aerococcus sp. Group 1 (Prokaryotes > Bacteria > Bacilli > Aerococcus)
The steps and any description are KEGG's general ones. This genome's genes are matched to them by orthology.
Only part of this genome's gene assignments is listed here.
Class: Pathway map

UDP-MurNAc biosynthesis, Fru-6P => UDP-MurNAc (module M00995, complete in this genome):
1. D-Fructose 6-phosphate => D-Glucosamine 6-phosphate. L-Glutamine + D-Fructose 6-phosphate <=> L-Glutamate + D-Glucosamine 6-phosphate (R00768, EC 2.6.1.16). Catalysed by glutamine---fructose-6-phosphate transaminase (isomerizing): glmS (HMPREF9243_1499).
2. D-Glucosamine 6-phosphate => alpha-D-Glucosamine 1-phosphate. alpha-D-Glucosamine 1-phosphate <=> D-Glucosamine 6-phosphate (R02060, EC 5.4.2.10). Catalysed by phosphoglucosamine mutase: glmM (HMPREF9243_0059).
3. alpha-D-Glucosamine 1-phosphate => N-Acetyl-alpha-D-glucosamine 1-phosphate. Acetyl-CoA + alpha-D-Glucosamine 1-phosphate <=> CoA + N-Acetyl-alpha-D-glucosamine 1-phosphate (R05332, EC 2.3.1.157). Catalysed by bifunctional UDP-N-acetylglucosamine pyrophosphorylase / glucosamine-1-phosphate N-acetyltransferase: glmU (HMPREF9243_0487).
4. N-Acetyl-alpha-D-glucosamine 1-phosphate => UDP-N-acetyl-alpha-D-glucosamine. UTP + N-Acetyl-alpha-D-glucosamine 1-phosphate <=> Diphosphate + UDP-N-acetyl-alpha-D-glucosamine (R00416, EC 2.7.7.23). Catalysed by bifunctional UDP-N-acetylglucosamine pyrophosphorylase / glucosamine-1-phosphate N-acetyltransferase: glmU.
5. UDP-N-acetyl-alpha-D-glucosamine => UDP-N-acetyl-3-(1-carboxyvinyl)-D-glucosamine. Phosphoenolpyruvate + UDP-N-acetyl-alpha-D-glucosamine <=> UDP-N-acetyl-3-(1-carboxyvinyl)-D-glucosamine + Orthophosphate (R00660, EC 2.5.1.7). Catalysed by UDP-N-acetylglucosamine 1-carboxyvinyltransferase: murA (HMPREF9243_0455), murA (HMPREF9243_1261).
6. UDP-N-acetyl-3-(1-carboxyvinyl)-D-glucosamine => UDP-N-acetylmuramate. UDP-N-acetylmuramate + NAD+ <=> UDP-N-acetyl-3-(1-carboxyvinyl)-D-glucosamine + NADH + H+ (R03191, EC 1.3.1.98). Catalysed by UDP-N-acetylmuramate dehydrogenase: murB (HMPREF9243_0693). Alternatively: UDP-N-acetylmuramate + NADP+ <=> UDP-N-acetyl-3-(1-carboxyvinyl)-D-glucosamine + NADPH + H+ (R03192, EC 1.3.1.98). Catalysed by UDP-N-acetylmuramate dehydrogenase: murB.

UDP-Glc biosynthesis, Glc => UDP-Glc (module M00549, complete in this genome):
1. alpha-D-Glucose => alpha-D-Glucose 6-phosphate. ATP + alpha-D-Glucose <=> ADP + alpha-D-Glucose 6-phosphate (R01786, EC 2.7.1.2). Catalysed by glucokinase: HMPREF9243_1504.
2. alpha-D-Glucose 6-phosphate => D-Glucose 1-phosphate. D-Glucose 1-phosphate <=> alpha-D-Glucose 6-phosphate (R00959, EC 5.4.2.2). Catalysed by phosphoglucomutase: HMPREF9243_0351.
3. D-Glucose 1-phosphate => UDP-glucose. UTP + D-Glucose 1-phosphate <=> Diphosphate + UDP-glucose (R00289, EC 2.7.7.9). Catalysed by UTP--glucose-1-phosphate uridylyltransferase: galU (HMPREF9243_0345), HMPREF9243_0660.

Further reactions:
UDP-N-acetyl-alpha-D-glucosamine => UDP-2-acetamido-4-dehydro-2,6-dideoxyglucose. UDP-N-acetyl-alpha-D-glucosamine <=> UDP-2-acetamido-4-dehydro-2,6-dideoxyglucose + H2O (R10266, EC 4.2.1.135). Catalysed by UDP-N-acetylglucosamine 4,6-dehydratase: HMPREF9243_0860.
D-Fructose 6-phosphate <=> D-Mannose 6-phosphate. D-Mannose 6-phosphate <=> D-Fructose 6-phosphate (R00772, EC 5.3.1.8). Catalysed by mannose-6-phosphate isomerase: HMPREF9243_0239, manA (HMPREF9243_0247).
UDP-glucose => UDP-glucuronate. UDP-glucose + H2O + 2 NAD+ <=> UDP-glucuronate + 2 NADH + 2 H+ (R00286, EC 1.1.1.22). Catalysed by UDPglucose 6-dehydrogenase: HMPREF9243_0874.
UDP-glucose <=> UDP-alpha-D-galactose (R00291, EC 5.1.3.2). Catalysed by UDP-glucose 4-epimerase: galE (HMPREF9243_0583).
D-Glucose 1-phosphate => ADP-glucose. ATP + D-Glucose 1-phosphate <=> Diphosphate + ADP-glucose (R00948, EC 2.7.7.27). Catalysed by glucose-1-phosphate adenylyltransferase: glgD (HMPREF9243_1193), glgC (HMPREF9243_1194).
alpha-D-Glucose 6-phosphate <=> D-Fructose 6-phosphate (R13199, EC 5.3.1.9). Catalysed by glucose-6-phosphate isomerase: pgi (HMPREF9243_1338).
UDP-glucose => UDP-6-sulfoquinovose. UDP-glucose + Sulfite <=> UDP-6-sulfoquinovose + H2O (R05775, EC 3.13.1.1). Catalysed by UDP-sulfoquinovose synthase: HMPREF9243_1854.

Modules complete in this genome:
UDP-Glc biosynthesis, Glc => UDP-Glc (M00549)
UDP-GlcNAc biosynthesis, prokaryotes, Fru-6P => UDP-GlcNAc (M00909)
UDP-MurNAc biosynthesis, Fru-6P => UDP-MurNAc (M00995)
